Biosynthesis of cofactors - Pseudomonas hamedanensis (part 1 of 2)
KEGG pathway phv01240
Organism: Pseudomonas hamedanensis (Prokaryotes > Bacteria > other Gammaproteobacteria > Pseudomonas)
Derived from the reference map by orthology, which does not show that the pathway is active here.
Only part of this genome's gene assignments is listed here.
Class: Pathway map

Heme biosynthesis, plants and bacteria, glutamate => heme (module M00121, complete in this genome)
1) L-Glutamate => L-Glutamyl-tRNA(Glu). tRNA(Glu) + L-Glutamate + ATP <=> L-Glutamyl-tRNA(Glu) + Diphosphate + AMP (R05578, EC 6.1.1.17). Catalysed by glutamyl-tRNA synthetase: gltX (HU739_008195).
2) L-Glutamyl-tRNA(Glu) => (S)-4-Amino-5-oxopentanoate. L-Glutamyl-tRNA(Glu) + NADPH + H+ <=> (S)-4-Amino-5-oxopentanoate + tRNA(Glu) + NADP+ (R04109, EC 1.2.1.70). Catalysed by glutamyl-tRNA reductase: hemA (HU739_024410).
3) (S)-4-Amino-5-oxopentanoate => 5-Aminolevulinate. 5-Aminolevulinate <=> (S)-4-Amino-5-oxopentanoate (R02272, EC 5.4.3.8). Catalysed by glutamate-1-semialdehyde 2,1-aminomutase: hemL (HU739_025400).
4) 5-Aminolevulinate => Porphobilinogen. 2 5-Aminolevulinate <=> Porphobilinogen + 2 H2O (R00036, EC 4.2.1.24). Catalysed by porphobilinogen synthase: hemB (HU739_000760), hemB (HU739_018970).
5) Porphobilinogen => Hydroxymethylbilane. 4 Porphobilinogen + H2O <=> Hydroxymethylbilane + 4 Ammonia (R00084, EC 2.5.1.61). Catalysed by hydroxymethylbilane synthase: hemC (HU739_018865).
6) Hydroxymethylbilane => Uroporphyrinogen III. Hydroxymethylbilane <=> Uroporphyrinogen III + H2O (R03165, EC 4.2.1.75). Catalysed by uroporphyrinogen-III synthase: HU739_018870.
7) Uroporphyrinogen III => Coproporphyrinogen III. Uroporphyrinogen III <=> Coproporphyrinogen III + 4 CO2 (R03197, EC 4.1.1.37). Catalysed by uroporphyrinogen decarboxylase: hemE (HU739_015500).
8) Coproporphyrinogen III => Protoporphyrinogen IX. Coproporphyrinogen III + Oxygen <=> Protoporphyrinogen IX + 2 CO2 + 2 H2O (R03220, EC 1.3.3.3). Catalysed by coproporphyrinogen III oxidase: hemF (HU739_017485). Alternatively: Coproporphyrinogen III + 2 S-Adenosyl-L-methionine <=> Protoporphyrinogen IX + 2 CO2 + 2 L-Methionine + 2 5'-Deoxyadenosine (R06895, EC 1.3.98.3). Catalysed by oxygen-independent coproporphyrinogen III oxidase: hemN (HU739_008500).
9) Protoporphyrinogen IX => Protoporphyrin. Protoporphyrinogen IX + 3 Acceptor <=> Protoporphyrin + 3 Reduced acceptor (R12605, EC 1.3.99.-). Catalysed by protoporphyrinogen IX oxidase: hemJ (HU739_026260).
10) Protoporphyrin => Heme. Protoporphyrin + Fe2+ <=> Heme + 2 H+ (R00310, EC 4.98.1.1). Catalysed by protoporphyrin/coproporphyrin ferrochelatase: hemH (HU739_024315).

Cobalamin biosynthesis, cobyrinate a,c-diamide => cobalamin (module M00122, complete in this genome)
1) Cob(II)yrinate a,c diamide => Adenosyl cobyrinate a,c diamide. 2 ATP + 2 Cob(II)yrinate a,c diamide + [Reduced NADPH---hemoprotein reductase] <=> 2 Triphosphate + 2 Adenosyl cobyrinate a,c diamide + [Oxidized NADPH---hemoprotein reductase] (R12184, EC 2.5.1.17). Catalysed by cob(I)alamin adenosyltransferase: HU739_022790; cob(I)alamin adenosyltransferase: cobO (HU739_009400).
2) Adenosyl cobyrinate a,c diamide => Adenosyl cobyrinate hexaamide. Adenosyl cobyrinate a,c diamide + 4 L-Glutamine + 4 ATP + 4 H2O <=> Adenosyl cobyrinate hexaamide + 4 L-Glutamate + 4 Orthophosphate + 4 ADP (R05225, EC 6.3.5.10). Catalysed by adenosylcobyric acid synthase: HU739_009375.
3) Adenosyl cobyrinate hexaamide => Adenosyl cobinamide. ATP + Adenosyl cobyrinate hexaamide + (R)-1-Aminopropan-2-ol <=> ADP + Orthophosphate + Adenosyl cobinamide (R07302, EC 6.3.1.10). Catalysed by cobalamin biosynthesis protein CobC: cobD (HU739_009380); adenosylcobinamide-phosphate synthase: cbiB (HU739_009385).
4) Adenosyl cobinamide => Adenosyl cobinamide phosphate. Adenosyl cobinamide + ATP <=> Adenosyl cobinamide phosphate + ADP (R05221, EC 2.7.1.156). Catalysed by adenosylcobinamide kinase / adenosylcobinamide-phosphate guanylyltransferase: cobU (HU739_009370). Alternatively: Adenosyl cobinamide + GTP <=> Adenosyl cobinamide phosphate + GDP (R06558, EC 2.7.1.156). Catalysed by adenosylcobinamide kinase / adenosylcobinamide-phosphate guanylyltransferase: cobU.
  Alternative to steps 3-4: Adenosyl cobyrinate hexaamide => Adenosyl cobinamide phosphate. Adenosyl cobyrinate hexaamide + D-1-Aminopropan-2-ol O-phosphate + ATP <=> Adenosyl cobinamide phosphate + ADP + Orthophosphate (R06529, EC 6.3.1.10). Catalysed by cobalamin biosynthesis protein CobC: cobD; adenosylcobinamide-phosphate synthase: cbiB.
5) Adenosyl cobinamide phosphate => Adenosine-GDP-cobinamide. Adenosyl cobinamide phosphate + GTP <=> Adenosine-GDP-cobinamide + Diphosphate (R05222, EC 2.7.7.62). Catalysed by adenosylcobinamide kinase / adenosylcobinamide-phosphate guanylyltransferase: cobU.
6) New starting compound: Dimethylbenzimidazole => N1-(5-Phospho-alpha-D-ribosyl)-5,6-dimethylbenzimidazole. Nicotinate D-ribonucleotide + Dimethylbenzimidazole <=> Nicotinate + N1-(5-Phospho-alpha-D-ribosyl)-5,6-dimethylbenzimidazole + H+ (R04148, EC 2.4.2.21). Catalysed by nicotinate-nucleotide--dimethylbenzimidazole phosphoribosyltransferase: cobT (HU739_009365).
7) N1-(5-Phospho-alpha-D-ribosyl)-5,6-dimethylbenzimidazole => alpha-Ribazole. N1-(5-Phospho-alpha-D-ribosyl)-5,6-dimethylbenzimidazole + H2O <=> alpha-Ribazole + Orthophosphate (R04594, EC 3.1.3.73). Catalysed by alpha-ribazole phosphatase: HU739_009360.
8) Adenosine-GDP-cobinamide + alpha-Ribazole => Cobamide coenzyme. Cobamide coenzyme + GMP <=> Adenosine-GDP-cobinamide + alpha-Ribazole (R05223, EC 2.7.8.26). Catalysed by adenosylcobinamide-GDP ribazoletransferase: HU739_009355.

Pimeloyl-ACP biosynthesis, BioC-BioH pathway, malonyl-ACP => pimeloyl-ACP (module M00572, complete in this genome)
1) Malonyl-[acyl-carrier protein] => Malonyl-[acp] methyl ester. S-Adenosyl-L-methionine + Malonyl-[acyl-carrier protein] <=> S-Adenosyl-L-homocysteine + Malonyl-[acp] methyl ester (R09543, EC 2.1.1.197). Catalysed by malonyl-CoA O-methyltransferase: bioC (HU739_026625).
2) Malonyl-[acp] methyl ester => 3-Ketoglutaryl-[acp] methyl ester. Malonyl-[acp] methyl ester + Malonyl-[acyl-carrier protein] <=> 3-Ketoglutaryl-[acp] methyl ester + CO2 + Acyl-carrier protein (R10115, EC 2.3.1.179, 2.3.1.41). Catalysed by 3-oxoacyl-[acyl-carrier-protein] synthase I: HU739_015430, fabB (HU739_021700); 3-oxoacyl-[acyl-carrier-protein] synthase II: HU739_015445, fabF (HU739_020835), fabF (HU739_021375).
3) 3-Ketoglutaryl-[acp] methyl ester => 3-Hydroxyglutaryl-[acp] methyl ester. 3-Ketoglutaryl-[acp] methyl ester + NADPH + H+ <=> 3-Hydroxyglutaryl-[acp] methyl ester + NADP+ (R10116, EC 1.1.1.100). Catalysed by 3-oxoacyl-[acyl-carrier protein] reductase: HU739_008820, HU739_014260, HU739_015440, fabG (HU739_021385), HU739_023185.
4) 3-Hydroxyglutaryl-[acp] methyl ester => Enoylglutaryl-[acp] methyl ester. 3-Hydroxyglutaryl-[acp] methyl ester <=> Enoylglutaryl-[acp] methyl ester + H2O (R10117, EC 4.2.1.59). Catalysed by 3-hydroxyacyl-[acyl-carrier-protein] dehydratase: fabZ (HU739_011955).
5) Enoylglutaryl-[acp] methyl ester => Glutaryl-[acp] methyl ester. Enoylglutaryl-[acp] methyl ester + NADPH + H+ <=> Glutaryl-[acp] methyl ester + NADP+ (R10118, EC 1.3.1.10). Catalysed by enoyl-[acyl-carrier protein] reductase I: HU739_006780.
6) Glutaryl-[acp] methyl ester => 3-Ketopimeloyl-[acp] methyl ester. Glutaryl-[acp] methyl ester + Malonyl-[acyl-carrier protein] <=> 3-Ketopimeloyl-[acp] methyl ester + CO2 + Acyl-carrier protein (R10119, EC 2.3.1.179, 2.3.1.41). Catalysed by 3-oxoacyl-[acyl-carrier-protein] synthase I: HU739_015430, fabB; 3-oxoacyl-[acyl-carrier-protein] synthase II: HU739_015445, fabF.
7) 3-Ketopimeloyl-[acp] methyl ester => 3-Hydroxypimeloyl-[acp] methyl ester. 3-Ketopimeloyl-[acp] methyl ester + NADPH + H+ <=> 3-Hydroxypimeloyl-[acp] methyl ester + NADP+ (R10120, EC 1.1.1.100). Catalysed by 3-oxoacyl-[acyl-carrier protein] reductase: HU739_008820, HU739_014260, HU739_015440, fabG, HU739_023185.
8) 3-Hydroxypimeloyl-[acp] methyl ester => Enoylpimeloyl-[acp] methyl ester. 3-Hydroxypimeloyl-[acp] methyl ester <=> Enoylpimeloyl-[acp] methyl ester + H2O (R10121, EC 4.2.1.59). Catalysed by 3-hydroxyacyl-[acyl-carrier-protein] dehydratase: fabZ.
9) Enoylpimeloyl-[acp] methyl ester => Pimeloyl-[acyl-carrier protein] methyl ester. Enoylpimeloyl-[acp] methyl ester + NADPH + H+ <=> Pimeloyl-[acyl-carrier protein] methyl ester + NADP+ (R10122, EC 1.3.1.10). Catalysed by enoyl-[acyl-carrier protein] reductase I: HU739_006780.
10) Pimeloyl-[acyl-carrier protein] methyl ester => Pimeloyl-[acyl-carrier protein]. Pimeloyl-[acyl-carrier protein] methyl ester + H2O <=> Pimeloyl-[acyl-carrier protein] + Methanol (R09725, EC 3.1.1.85). Catalysed by pimeloyl-[acyl-carrier protein] methyl ester esterase: HU739_026630.

Riboflavin biosynthesis, plants and bacteria, GTP => riboflavin/FMN/FAD (module M00125, complete in this genome)
1) GTP => 2,5-Diamino-6-(5-phospho-D-ribosylamino)pyrimidin-4(3H)-one. GTP + 4 H2O <=> Formate + 2,5-Diamino-6-(5-phospho-D-ribosylamino)pyrimidin-4(3H)-one + 2 Orthophosphate (R00425, EC 3.5.4.25). Catalysed by GTP cyclohydrolase II: ribA (HU739_025745); 3,4-dihydroxy 2-butanone 4-phosphate synthase / GTP cyclohydrolase II: HU739_005750, ribB (HU739_025775).
2) 2,5-Diamino-6-(5-phospho-D-ribosylamino)pyrimidin-4(3H)-one => 5-Amino-6-(5'-phosphoribosylamino)uracil. 2,5-Diamino-6-(5-phospho-D-ribosylamino)pyrimidin-4(3H)-one + H2O <=> 5-Amino-6-(5'-phosphoribosylamino)uracil + Ammonia (R03459, EC 3.5.4.26). Catalysed by diaminohydroxyphosphoribosylaminopyrimidine deaminase / 5-amino-6-(5-phosphoribosylamino)uracil reductase: ribD (HU739_025785).
3) 5-Amino-6-(5'-phosphoribosylamino)uracil => 5-Amino-6-(5'-phospho-D-ribitylamino)uracil. 5-Amino-6-(5'-phospho-D-ribitylamino)uracil + NADP+ <=> 5-Amino-6-(5'-phosphoribosylamino)uracil + NADPH + H+ (R03458, EC 1.1.1.193). Catalysed by diaminohydroxyphosphoribosylaminopyrimidine deaminase / 5-amino-6-(5-phosphoribosylamino)uracil reductase: ribD.
4) 5-Amino-6-(5'-phospho-D-ribitylamino)uracil => 5-Amino-6-(1-D-ribitylamino)uracil. 5-Amino-6-(5'-phospho-D-ribitylamino)uracil + H2O <=> 5-Amino-6-(1-D-ribitylamino)uracil + Orthophosphate (R07280, EC 3.1.3.104). Catalysed by FMN hydrolase / 5-amino-6-(5-phospho-D-ribitylamino)uracil phosphatase: HU739_018790.
5) New starting compound: D-Ribulose 5-phosphate => L-3,4-Dihydroxybutan-2-one 4-phosphate. D-Ribulose 5-phosphate <=> L-3,4-Dihydroxybutan-2-one 4-phosphate + Formate (R07281, EC 4.1.99.12). Catalysed by 3,4-dihydroxy 2-butanone 4-phosphate synthase / GTP cyclohydrolase II: HU739_005750, ribB.
6) 5-Amino-6-(1-D-ribitylamino)uracil + L-3,4-Dihydroxybutan-2-one 4-phosphate => 6,7-Dimethyl-8-(D-ribityl)lumazine. 5-Amino-6-(1-D-ribitylamino)uracil + L-3,4-Dihydroxybutan-2-one 4-phosphate <=> 6,7-Dimethyl-8-(D-ribityl)lumazine + 2 H2O + Orthophosphate (R04457, EC 2.5.1.78). Catalysed by 6,7-dimethyl-8-ribityllumazine synthase: HU739_022045, ribE (HU739_025770).
7) 6,7-Dimethyl-8-(D-ribityl)lumazine => Riboflavin. 2 6,7-Dimethyl-8-(D-ribityl)lumazine <=> Riboflavin + 5-Amino-6-(1-D-ribitylamino)uracil (R00066, EC 2.5.1.9). Catalysed by riboflavin synthase: HU739_025780.
8) Riboflavin => FMN. ATP + Riboflavin <=> ADP + FMN (R00549, EC 2.7.1.26). Catalysed by riboflavin kinase / FMN adenylyltransferase: ribF (HU739_024985).
9) FMN => FAD. ATP + FMN <=> Diphosphate + FAD (R00161, EC 2.7.7.2). Catalysed by riboflavin kinase / FMN adenylyltransferase: ribF.

Ubiquinone biosynthesis, prokaryotes, chorismate (+ polyprenyl-PP) => ubiquinol (module M00117, complete in this genome)
1) Chorismate <=> 4-Hydroxybenzoate. 4-Hydroxybenzoate + Pyruvate <=> Chorismate (R01302, EC 4.1.3.40). Catalysed by chorismate lyase: HU739_018240.
2) 4-Hydroxybenzoate + all-trans-Polyprenyl diphosphate => 4-Hydroxy-3-polyprenylbenzoate. all-trans-Polyprenyl diphosphate + 4-Hydroxybenzoate <=> 4-Hydroxy-3-polyprenylbenzoate + Diphosphate (R05000, EC 2.5.1.39). Catalysed by 4-hydroxybenzoate polyprenyltransferase: ubiA (HU739_018235).
3) 4-Hydroxy-3-polyprenylbenzoate => 2-Polyprenylphenol. 2-Polyprenylphenol + CO2 <=> 4-Hydroxy-3-polyprenylbenzoate (R04985, EC 4.1.1.98). Catalysed by 4-hydroxy-3-polyprenylbenzoate decarboxylase: ubiD (HU739_019025); flavin prenyltransferase: ubiX (HU739_025600).
4) 2-Polyprenylphenol => 2-Polyprenyl-6-hydroxyphenol. 2-Polyprenylphenol + NADPH + H+ + Oxygen <=> 2-Polyprenyl-6-hydroxyphenol + NADP+ + H2O (R08768, EC 1.14.13.240). Catalysed by 2-polyprenylphenol 6-hydroxylase: HU739_019100.
5) 2-Polyprenyl-6-hydroxyphenol => 2-Polyprenyl-6-methoxyphenol. 2-Polyprenyl-6-hydroxyphenol + S-Adenosyl-L-methionine <=> 2-Polyprenyl-6-methoxyphenol + S-Adenosyl-L-homocysteine (R08769, EC 2.1.1.222). Catalysed by 2-polyprenyl-6-hydroxyphenyl methylase / 3-demethylubiquinone-9 3-methyltransferase: ubiG (HU739_021010).
6) 2-Polyprenyl-6-methoxyphenol => 2-Methoxy-6-all-trans-polyprenyl-1,4-benzoquinol. 2-Polyprenyl-6-methoxyphenol + Oxygen <=> 2-Methoxy-6-all-trans-polyprenyl-1,4-benzoquinol + H2O (R12658, EC 1.14.13.-). Catalysed by 2-octaprenyl-6-methoxyphenol hydroxylase: ubiH (HU739_019095).
7) 2-Methoxy-6-all-trans-polyprenyl-1,4-benzoquinol => 5-Methoxy-2-methyl-3-(all-trans-polyprenyl)benzene-1,4-diol. S-Adenosyl-L-methionine + 2-Methoxy-6-all-trans-polyprenyl-1,4-benzoquinol <=> S-Adenosyl-L-homocysteine + 5-Methoxy-2-methyl-3-(all-trans-polyprenyl)benzene-1,4-diol (R09737, EC 2.1.1.201). Catalysed by demethylmenaquinone methyltransferase / 2-methoxy-6-polyprenyl-1,4-benzoquinol methylase: ubiE (HU739_015645).
8) 5-Methoxy-2-methyl-3-(all-trans-polyprenyl)benzene-1,4-diol => 3-Demethylubiquinol. 5-Methoxy-2-methyl-3-(all-trans-polyprenyl)benzene-1,4-diol + Reduced acceptor + Oxygen <=> 3-Demethylubiquinol + Acceptor + H2O (R12067, EC 1.14.99.60). Catalysed by 3-demethoxyubiquinol 3-hydroxylase: coq7 (HU739_026285).
9) 3-Demethylubiquinol => Ubiquinol. S-Adenosyl-L-methionine + 3-Demethylubiquinol <=> S-Adenosyl-L-homocysteine + Ubiquinol (R12657, EC 2.1.1.64). Catalysed by 2-polyprenyl-6-hydroxyphenyl methylase / 3-demethylubiquinone-9 3-methyltransferase: ubiG.

Siroheme biosynthesis, glutamyl-tRNA => siroheme (module M00846, complete in this genome)
1) L-Glutamyl-tRNA(Glu) => (S)-4-Amino-5-oxopentanoate. Reaction R04109 (hemA), as in step 2 of module M00121.
2) (S)-4-Amino-5-oxopentanoate => 5-Aminolevulinate. Reaction R02272 (hemL), as in step 3 of module M00121.
3) 5-Aminolevulinate => Porphobilinogen. Reaction R00036 (hemB), as in step 4 of module M00121.
4) Porphobilinogen => Hydroxymethylbilane. Reaction R00084 (hemC), as in step 5 of module M00121.
5) Hydroxymethylbilane => Uroporphyrinogen III. Reaction R03165 (HU739_018870), as in step 6 of module M00121.
6) Uroporphyrinogen III => Precorrin 2. 2 S-Adenosyl-L-methionine + Uroporphyrinogen III <=> 2 S-Adenosyl-L-homocysteine + Precorrin 2 (R03194, EC 2.1.1.107). Catalysed by uroporphyrin-III C-methyltransferase / precorrin-2 dehydrogenase / sirohydrochlorin ferrochelatase: cysG (HU739_001560); uroporphyrin-III C-methyltransferase: cobA (HU739_008685); uroporphyrin-III C-methyltransferase: HU739_018875.
7) Precorrin 2 => Sirohydrochlorin. Precorrin 2 + NAD+ <=> Sirohydrochlorin + NADH + H+ (R03947, EC 1.3.1.76). Catalysed by uroporphyrin-III C-methyltransferase / precorrin-2 dehydrogenase / sirohydrochlorin ferrochelatase: cysG.
8) Sirohydrochlorin => Siroheme. Siroheme + 2 H+ <=> Fe2+ + Sirohydrochlorin (R02864, EC 4.99.1.4). Catalysed by uroporphyrin-III C-methyltransferase / precorrin-2 dehydrogenase / sirohydrochlorin ferrochelatase: cysG.

Tetrahydrofolate biosynthesis, GTP => THF (module M00126, complete in this genome)
1) GTP => Formamidopyrimidine nucleoside triphosphate. GTP + H2O <=> Formamidopyrimidine nucleoside triphosphate (R00428, EC 3.5.4.16). Catalysed by GTP cyclohydrolase IA: folE (HU739_009020), folE (HU739_013035); GTP cyclohydrolase IB: HU739_017960.
2) Formamidopyrimidine nucleoside triphosphate => 2,5-Diaminopyrimidine nucleoside triphosphate. Formamidopyrimidine nucleoside triphosphate + H2O <=> 2,5-Diaminopyrimidine nucleoside triphosphate + Formate (R05046, EC 3.5.4.16). Catalysed by GTP cyclohydrolase IA: folE; GTP cyclohydrolase IB: HU739_017960.
3) 2,5-Diaminopyrimidine nucleoside triphosphate <=> 2,5-Diamino-6-(5'-triphosphoryl-3',4'-trihydroxy-2'-oxopentyl)-amino-4-oxopyrimidine (R05048, EC 3.5.4.16). Catalysed by GTP cyclohydrolase IA: folE; GTP cyclohydrolase IB: HU739_017960.
4) 2,5-Diamino-6-(5'-triphosphoryl-3',4'-trihydroxy-2'-oxopentyl)-amino-4-oxopyrimidine => 7,8-Dihydroneopterin 3'-triphosphate. 7,8-Dihydroneopterin 3'-triphosphate + H2O <=> 2,5-Diamino-6-(5'-triphosphoryl-3',4'-trihydroxy-2'-oxopentyl)-amino-4-oxopyrimidine (R04639, EC 3.5.4.16). Catalysed by GTP cyclohydrolase IA: folE; GTP cyclohydrolase IB: HU739_017960.
5) 7,8-Dihydroneopterin 3'-triphosphate => Dihydroneopterin phosphate. Reaction R04638.
6) Dihydroneopterin phosphate => 7,8-Dihydroneopterin. Reaction R04621.
  Alternative to steps 5-6: 7,8-Dihydroneopterin 3'-triphosphate => 7,8-Dihydroneopterin. 7,8-Dihydroneopterin 3'-triphosphate + 3 H2O <=> 7,8-Dihydroneopterin + 3 Orthophosphate (R04620, EC 3.1.3.1). Catalysed by alkaline phosphatase D: HU739_013510, HU739_015255.
7) 7,8-Dihydroneopterin => 6-(Hydroxymethyl)-7,8-dihydropterin. 7,8-Dihydroneopterin <=> Glycolaldehyde + 6-(Hydroxymethyl)-7,8-dihydropterin (R03504, EC 4.1.2.25). Catalysed by 7,8-dihydroneopterin aldolase/epimerase/oxygenase: folB (HU739_026460).
8) 6-(Hydroxymethyl)-7,8-dihydropterin => 6-Hydroxymethyl-7,8-dihydropterin diphosphate. ATP + 6-(Hydroxymethyl)-7,8-dihydropterin <=> AMP + 6-Hydroxymethyl-7,8-dihydropterin diphosphate (R03503, EC 2.7.6.3). Catalysed by 2-amino-4-hydroxy-6-hydroxymethyldihydropteridine diphosphokinase: folK (HU739_024755), folK (HU739_026455).
9) From the product of step 7: 6-(Hydroxymethyl)-7,8-dihydropterin => Dihydropteroate. 6-(Hydroxymethyl)-7,8-dihydropterin + 4-Aminobenzoate <=> Dihydropteroate + H2O (R03066, EC 2.5.1.15). Catalysed by dihydropteroate synthase: folP (HU739_013735).
10) From the product of step 8: 6-Hydroxymethyl-7,8-dihydropterin diphosphate => Dihydropteroate. 6-Hydroxymethyl-7,8-dihydropterin diphosphate + 4-Aminobenzoate <=> Diphosphate + Dihydropteroate (R03067, EC 2.5.1.15). Catalysed by dihydropteroate synthase: folP.
11) Dihydropteroate => Dihydrofolate. ATP + Dihydropteroate + L-Glutamate <=> ADP + Orthophosphate + Dihydrofolate (R02237, EC 6.3.2.12, 6.3.2.17). Catalysed by dihydrofolate synthase / folylpolyglutamate synthase: folC (HU739_008085).
12) Dihydrofolate <=> Tetrahydrofolate. Tetrahydrofolate + NAD+ <=> Dihydrofolate + NADH + H+ (R00936, EC 1.5.1.3). Catalysed by dihydrofolate reductase: HU739_019425. Alternatively: Tetrahydrofolate + NADP+ <=> Dihydrofolate + NADPH + H+ (R00939, EC 1.5.1.3). Catalysed by dihydrofolate reductase: HU739_019425.

Pyridoxal phosphate biosynthesis, erythrose-4P => pyridoxal-P (module M00124, complete in this genome)
1) D-Erythrose 4-phosphate <=> 4-Phospho-D-erythronate. D-Erythrose 4-phosphate + NAD+ + H2O <=> 4-Phospho-D-erythronate + NADH + H+ (R01825, EC 1.2.1.72). Catalysed by D-erythrose 4-phosphate dehydrogenase: epd (HU739_019900).
2) 4-Phospho-D-erythronate <=> 2-Oxo-3-hydroxy-4-phosphobutanoate. 4-Phospho-D-erythronate + NAD+ <=> 2-Oxo-3-hydroxy-4-phosphobutanoate + NADH + H+ (R04210, EC 1.1.1.290). Catalysed by erythronate-4-phosphate dehydrogenase: pdxB (HU739_000180).
3) 2-Oxo-3-hydroxy-4-phosphobutanoate <=> O-Phospho-4-hydroxy-L-threonine. O-Phospho-4-hydroxy-L-threonine + 2-Oxoglutarate <=> 2-Oxo-3-hydroxy-4-phosphobutanoate + L-Glutamate (R05085, EC 2.6.1.52). Catalysed by phosphoserine aminotransferase: serC (HU739_017770), serC (HU739_020990).
4) O-Phospho-4-hydroxy-L-threonine => 2-Amino-3-oxo-4-phosphonooxybutyrate. O-Phospho-4-hydroxy-L-threonine + NAD+ <=> 2-Amino-3-oxo-4-phosphonooxybutyrate + NADH + H+ (R05681, EC 1.1.1.262). Catalysed by 4-hydroxythreonine-4-phosphate dehydrogenase: pdxA (HU739_026410).
5) 2-Amino-3-oxo-4-phosphonooxybutyrate => 3-Amino-2-oxopropyl phosphate. 2-Amino-3-oxo-4-phosphonooxybutyrate <=> 3-Amino-2-oxopropyl phosphate + CO2 (R07406, EC 1.1.1.262). Catalysed by 4-hydroxythreonine-4-phosphate dehydrogenase: pdxA.
6) 3-Amino-2-oxopropyl phosphate => Pyridoxine phosphate. 3-Amino-2-oxopropyl phosphate + 1-Deoxy-D-xylulose 5-phosphate <=> Pyridoxine phosphate + Orthophosphate + 2 H2O (R05838, EC 2.6.99.2). Catalysed by pyridoxine 5-phosphate synthase: pdxJ (HU739_012505).
7) Pyridoxine phosphate => Pyridoxal phosphate. Pyridoxine phosphate + Oxygen <=> Hydrogen peroxide + Pyridoxal phosphate (R00278, EC 1.4.3.5). Catalysed by pyridoxamine 5'-phosphate oxidase: pdxH (HU739_011345).

Pyrimidine ribonucleotide biosynthesis, UMP => UDP/UTP,CDP/CTP (module M00052, complete in this genome)
1) UMP <=> UDP. ATP + UMP <=> ADP + UDP (R00158, EC 2.7.4.22). Catalysed by uridylate kinase: pyrH (HU739_012000).
2) UDP <=> UTP. ATP + UDP <=> ADP + UTP (R00156, EC 2.7.4.6). Catalysed by nucleoside-diphosphate kinase: ndk (HU739_023700).
3) UTP => CTP. ATP + UTP + Ammonia <=> ADP + Orthophosphate + CTP (R00571, EC 6.3.4.2). Catalysed by CTP synthase: HU739_011920. Alternatively: ATP + UTP + L-Glutamine + H2O <=> ADP + Orthophosphate + CTP + L-Glutamate (R00573, EC 6.3.4.2). Catalysed by CTP synthase: HU739_011920.
4) CTP <=> CDP. ATP + CDP <=> ADP + CTP (R00570, EC 2.7.4.6). Catalysed by nucleoside-diphosphate kinase: ndk.

NAD biosynthesis, aspartate => quinolinate => NAD (module M00115, complete in this genome)
1) L-Aspartate => Iminoaspartate. L-Aspartate + Oxygen <=> Iminoaspartate + Hydrogen peroxide (R00481, EC 1.4.3.16). Catalysed by L-aspartate oxidase: nadB (HU739_010790).
2) Iminoaspartate => Quinolinate. Quinolinate + 2 H2O + Orthophosphate <=> Iminoaspartate + Glycerone phosphate (R04292, EC 2.5.1.72). Catalysed by quinolinate synthase: nadA (HU739_022655).
3) Quinolinate => Nicotinate D-ribonucleotide. Nicotinate D-ribonucleotide + Diphosphate + CO2 <=> Quinolinate + 5-Phospho-alpha-D-ribose 1-diphosphate (R03348, EC 2.4.2.19). Catalysed by nicotinate-nucleotide pyrophosphorylase (carboxylating): nadC (HU739_013560).
4) Nicotinate D-ribonucleotide => Deamino-NAD+. ATP + Nicotinate D-ribonucleotide <=> Diphosphate + Deamino-NAD+ (R03005, EC 2.7.7.18). Catalysed by nicotinate-nucleotide adenylyltransferase: nadD (HU739_025530).
5) Deamino-NAD+ => NAD+. ATP + Deamino-NAD+ + Ammonia <=> AMP + Diphosphate + NAD+ (R00189, EC 6.3.1.5). Catalysed by NAD+ synthase: nadE (HU739_014780).

Pantothenate biosynthesis, valine/L-aspartate => pantothenate (module M00119, complete in this genome)
1) L-Valine <=> 3-Methyl-2-oxobutanoic acid. L-Valine + 2-Oxoglutarate <=> 3-Methyl-2-oxobutanoic acid + L-Glutamate (R01214, EC 2.6.1.42). Catalysed by branched-chain amino acid aminotransferase: HU739_001965.
2) 3-Methyl-2-oxobutanoic acid => 2-Dehydropantoate. 5,10-Methylenetetrahydrofolate + 3-Methyl-2-oxobutanoic acid + H2O <=> Tetrahydrofolate + 2-Dehydropantoate (R01226, EC 2.1.2.11). Catalysed by 3-methyl-2-oxobutanoate hydroxymethyltransferase: panB (HU739_016565), panB (HU739_024760).
3) 2-Dehydropantoate => (R)-Pantoate. (R)-Pantoate + NADP+ <=> 2-Dehydropantoate + NADPH + H+ (R02472, EC 1.1.1.169). Catalysed by 2-dehydropantoate 2-reductase: HU739_020680, HU739_022780.
4) New starting compound: L-Aspartate => beta-Alanine. L-Aspartate <=> beta-Alanine + CO2 (R00489, EC 4.1.1.11). Catalysed by aspartate 1-decarboxylase: HU739_024770.
5) (R)-Pantoate + beta-Alanine => Pantothenate. ATP + (R)-Pantoate + beta-Alanine <=> AMP + Diphosphate + Pantothenate (R02473, EC 6.3.2.1). Catalysed by pantoate--beta-alanine ligase: panC (HU739_024765).

Coenzyme A biosynthesis, pantothenate => CoA (module M00120, complete in this genome)
1) Pantothenate => D-4'-Phosphopantothenate. ATP + Pantothenate <=> ADP + D-4'-Phosphopantothenate (R03018, EC 2.7.1.33). Catalysed by type III pantothenate kinase: HU739_026200.
2) D-4'-Phosphopantothenate => (R)-4'-Phosphopantothenoyl-L-cysteine. CTP + D-4'-Phosphopantothenate + L-Cysteine <=> CMP + Diphosphate + (R)-4'-Phosphopantothenoyl-L-cysteine (R04231, EC 6.3.2.5). Catalysed by phosphopantothenoylcysteine decarboxylase / phosphopantothenate---cysteine ligase: coaBC (HU739_018585).
3) (R)-4'-Phosphopantothenoyl-L-cysteine => Pantetheine 4'-phosphate. (R)-4'-Phosphopantothenoyl-L-cysteine <=> Pantetheine 4'-phosphate + CO2 (R03269, EC 4.1.1.36). Catalysed by phosphopantothenoylcysteine decarboxylase / phosphopantothenate---cysteine ligase: coaBC.
